model_Lplantarum_sampler (BioSystemsUM/merlinv4_paper): Terpenoid backbone biosynthesis
Organism: Lactiplantibacillus plantarum WCFS1
12 reactions and 13 genes.

1. Pyruvate + D-Glyceraldehyde 3-phosphate <=> 1-Deoxy-D-xylulose 5-phosphate + CO2, EC 2.2.1.7
   Pyruvate + D-Glyceraldehyde 3-phosphate <-> 1-Deoxy-D-xylulose 5-phosphate + CO2  (inside)
   Genes: lp_2610

2. ATP + (R)-Mevalonate <=> ADP + (R)-5-Phosphomevalonate, EC 2.7.1.36
   ATP + (R)-Mevalonate <-> ADP + (R)-5-Phosphomevalonate  (inside)
   Genes: lp_1735

3. ATP + (R)-5-Phosphomevalonate <=> ADP + (R)-5-Diphosphomevalonate, EC 2.7.4.2
   ATP + (R)-5-Phosphomevalonate <-> ADP + (R)-5-Diphosphomevalonate  (inside)
   Genes: lp_1733

4. ATP + (R)-5-Diphosphomevalonate <=> ADP + Orthophosphate + Isopentenyl diphosphate + CO2, EC 4.1.1.33
   ATP + (R)-5-Diphosphomevalonate <-> ADP + Isopentenyl diphosphate + Orthophosphate + CO2  (inside)
   Genes: lp_1734

5. trans,trans-Farnesyl diphosphate + 8 Isopentenyl diphosphate <=> di-trans,poly-cis-Undecaprenyl diphosphate + 8 Diphosphate, EC 2.5.1.31
   trans,trans-Farnesyl diphosphate + 8 Isopentenyl diphosphate <-> 8 Diphosphate + di-trans,poly-cis-Undecaprenyl diphosphate  (inside)
   Genes: lp_2051

6. Geranyl diphosphate + Isopentenyl diphosphate <=> Diphosphate + trans,trans-Farnesyl diphosphate, EC 2.5.1.10
   Isopentenyl diphosphate + Geranyl diphosphate <-> Diphosphate + trans,trans-Farnesyl diphosphate  (inside)
   Genes: lp_1602

7. trans,trans-Farnesyl diphosphate + 4 Isopentenyl diphosphate <=> all-trans-Heptaprenyl diphosphate + 4 Diphosphate, EC 2.5.1.30
   trans,trans-Farnesyl diphosphate + 4 Isopentenyl diphosphate <-> 4 Diphosphate + all-trans-Heptaprenyl diphosphate  (inside)
   Genes: lp_1066 or lp_1067

8. Isopentenyl diphosphate <=> Dimethylallyl diphosphate, EC 5.3.3.2
   Isopentenyl diphosphate <-> Dimethylallyl diphosphate  (inside)
   Genes: lp_1732

9. Geranyl diphosphate + 7 Isopentenyl diphosphate <=> all-trans-Nonaprenyl diphosphate + 7 Diphosphate, EC 2.5.1.84
   7 Isopentenyl diphosphate + Geranyl diphosphate <-> 7 Diphosphate + all-trans-Nonaprenyl diphosphate  (inside)
   Genes: lp_1134

10. 4-(Cytidine 5'-diphospho)-2-C-methyl-D-erythritol + ATP <=> 2-Phospho-4-(cytidine 5'-diphospho)-2-C-methyl-D-erythritol + ADP, EC 2.7.1.148
   4-(Cytidine 5'-diphospho)-2-C-methyl-D-erythritol + ATP <-> 2-Phospho-4-(cytidine 5'-diphospho)-2-C-methyl-D-erythritol + ADP  (inside)
   Genes: lp_0460

11. (R)-Mevalonate + CoA + 2 NADP+ <=> (S)-3-Hydroxy-3-methylglutaryl-CoA + 2 NADPH + 2 H+, EC 1.1.1.34
   2 NADP+ + (R)-Mevalonate + CoA <-> 2 H+ + 2 NADPH + (S)-3-Hydroxy-3-methylglutaryl-CoA  (inside)
   Genes: lp_0447

12. (S)-3-Hydroxy-3-methylglutaryl-CoA + CoA <=> Acetyl-CoA + H2O + Acetoacetyl-CoA, EC 2.3.3.10
   (S)-3-Hydroxy-3-methylglutaryl-CoA + CoA <-> H2O + Acetoacetyl-CoA + Acetyl-CoA  (inside)
   Genes: lp_2067

Genes: lp_2051, lp_1602, lp_1732, lp_2610, lp_1735, lp_1733, lp_0460, lp_1134, lp_1734, lp_1066, lp_1067, lp_2067, lp_0447